CG (cumbof/muODE): L-lyxose degradation
Organism: an organism or community that the file does not name
4 reactions and 6 genes.

1. ATP:L-xylulose 5-phosphotransferase (rxn01389_c0), EC 2.7.1.53
   ATP + L-Lyxulose => H+ + ADP + L-Xylulose 5-phosphate  (cytosol)
   Genes: CP102272_1_1225 or CP102272_1_2203 or CP102272_1_2704

2. L-ribulose-5-phosphate 3-epimerase (rxn02321_c0), EC 5.1.3.22
   L-ribulose-5-phosphate <=> L-Xylulose 5-phosphate  (cytosol)
   Genes: CP102272_1_30

3. L-ribulose-5-phosphate 4-epimerase (rxn04082_c0), EC 5.1.3.4
   L-ribulose-5-phosphate <=> D-Xylulose5-phosphate  (cytosol)
   Genes: CP102272_1_2862 or CP102272_1_31

4. ATP:3-dehydro-L-gulonate 6-phosphotransferase (rxn04930_c0), EC 2.7.1.53
   ATP + 3-Dehydro-L-gulonate => H+ + ADP + 3-keto-L-gulonate-6-phosphate  (cytosol)
   Genes: CP102272_1_1225 or CP102272_1_2203 or CP102272_1_2704

Genes: CP102272_1_1225, CP102272_1_2203, CP102272_1_2704, CP102272_1_30, CP102272_1_2862, CP102272_1_31